EMBL GEMs Butyrivibrio proteoclasticus P18, a genome-scale metabolic model of Butyrivibrio proteoclasticus P18: subsystems with one or two reactions
The model file names no subsystems; reactions are grouped by the subsystem or pathway that their identifiers have in BiGG, VMH, KEGG or MetaCyc, so a group may be only a fragment of its pathway.

PHAs Metabolism
1. 3 Hydroxyacyl ACPCoA Transacylase
   (R)-3-Hydroxydecanoyl-[acyl-carrier protein] + CoA ⇌ Acyl carrier protein + (R)-Hydroxydecanoyl-CoA  (cytosol)
2. 3R  3 Hydroxyacyl CoANADP oxidoreductase, EC 1.1.1.36
   3-Oxodecanoyl-CoA + H+ + NADPH ⇌ NADP+ + (R)-Hydroxydecanoyl-CoA  (cytosol)

Benzoate degradation
1. 3-oxoadipyl-CoA thiolase, EC 2.3.1.174
   CoA + 3-Oxoadipyl-CoA → Acetyl-CoA + Succinyl-CoA  (cytosol)
   Genes: WP_074889960.1

Pentose and glucuronate interconversions
1. Alpha-N-arabinofuranosidase
   2 H2O + Alpha-L-Arabinan (3 subunits) → 3 L-Arabinose  (extracellular space)
   Genes: WP_074887499.1
2. RBK Dr, EC 2.7.1.16, 2.7.1.47
   ATP + D-Ribulose → ADP + H+ + D-Ribulose 5-phosphate  (cytosol)

Carbohydrate Metabolism
1. Acetolactate decarboxylase, EC 4.1.1.5
   (S)-2-Acetolactate + H+ → CO2 + R Acetoin  (cytosol)
   Genes: WP_083413589.1

Vitamins & Cofactor Biosynthesis
1. [acyl-carrier-protein] phosphodiesterase, EC 3.1.4.14
   Acyl carrier protein + H2O → Apoprotein + H+ + Pantetheine 4'-phosphate  (cytosol)
   Genes: WP_074885196.1

Propanoate metabolism
1. Acetyl-CoA synthase (propionate), EC 6.2.1.17
   ATP + CoA + Propionate (n-C3:0) → AMP + Propanoyl-CoA + Diphosphate  (cytosol)
   Genes: WP_074891750.1

Alternate Carbon, Butanediol Metabolism
1. Acetoin dehydrogenase
   CoA + NAD+ + R Acetoin → Acetaldehyde + Acetyl-CoA + H+ + NADH  (cytosol)

Pyruvate Met
1. Acylphosphatase (2), EC 3.6.1.7
   Acetyl phosphate + H2O → Acetate + H+ + Phosphate  (cytosol)
   Genes: WP_083413618.1

Nucleotide Metabolism
1. Adenylate kinase (Inorganic triphosphate), EC 2.7.4.3
   AMP + Inorganic triphosphate ⇌ ADP + Diphosphate  (cytosol)
   Genes: WP_022772948.1
2. CTP synthase  NH3, EC 6.3.4.2
   ATP + Ammonium + UTP → ADP + CTP + 2 H+ + Phosphate  (cytosol)
   Genes: WP_074888549.1

Nucleotides
1. Adenylate kinase (d form)
   DAMP + DATP ⇌ 2 DADP  (cytosol)
   Genes: WP_022772948.1

Thiamine metabolism
1. 4 amino 5 hydroxymethyl 2 methylpyrimidine synthetase
   5-amino-1-(5-phospho-D-ribosyl)imidazole + 2 H+ → 4-Amino-5-hydroxymethyl-2-methylpyrimidine + Glycolaldehyde + Phosphate  (cytosol)
   Genes: WP_074884764.1

Glycerolipid metabolism
1. Alcohol dehydrogenase  glycerol  NADP, EC 1.1.1.72
   D-Glyceraldehyde + H+ + NADPH → Glycerol + NADP+  (cytosol)
   Genes: WP_074888193.1 or WP_074891518.1
2. D-Glyceraldehyde dehydrogenase, EC 1.2.1.3
   D-Glyceraldehyde + H2O + NAD+ → (R)-Glycerate + 2 H+ + NADH  (cytosol)
   Genes: WP_074890933.1

1 2 Propanediol Catabolism
1. Alcohol dehydrogenase Propanal, EC 1.1.1.202
   H+ + NADH + Propanal ⇌ NAD+ + 1-Propanol  (cytosol)

Tryptophan metabolism
1. Aldehyde dehydrogenase (indole-3-acetaldehyde, NAD), EC 1.2.1.3
   H2O + NAD+ + Indole 3 acetaldehyde → 2 H+ + NADH + Indole 3 acetate  (cytosol)
   Genes: WP_074890933.1
2. Tryptophan transaminase, EC 2.6.1.27
   2-Oxoglutarate + L-Tryptophan ⇌ L-Glutamate + Indolepyruvate  (cytosol)
   Genes: WP_074884263.1 or WP_074887952.1

Starch metabolism
1. Amylose hydrolysis by alpha-1,4-amylase
   199 H2O + Amylose (n=300 repeat units, alpha-1,4-glc) → 100 D-Glucose + 100 Maltose  (extracellular space)
   Genes: WP_074888225.1

Phenylalanine, tyrosine and tryptophan biosynthesis
1. Anthranilate synthase 2, EC 4.1.3.27
   Chorismate + Ammonium → Anthranilate + H+ + H2O + Pyruvate  (cytosol)
   Genes: WP_074891965.1 and WP_074891967.1

Starch and sucrose metabolism
1. Beta-glucosidase, EC 3.2.1.74
   H2O + Cellobiose → 2 D-Glucose  (cytosol)
   Genes: WP_074885475.1 or WP_074891796.1
2. Alpha glucosidase, EC 3.2.1.20
   H2O + Maltose → 2 D-Glucose  (cytosol)
   Genes: WP_074886178.1 or WP_083413482.1

Nitrogen metabolism
1. Carbamate kinase, EC 2.7.2.2
   ATP + CO2 + Ammonium ⇌ ADP + Carbamoyl phosphate + 2 H+  (cytosol)
   Genes: WP_074885501.1
2. Nitrate reductase (Ubiquinol-8)
   Ubiquinol-8 [cytosol] + Nitrate [periplasm] → Ubiquinone-8 [cytosol] + H2O [periplasm] + Nitrite [periplasm]

Cellulose Metabolism
1. Cellobiose phosphorylase, EC 2.4.1.20
   Phosphate + Cellobiose ⇌ D-Glucose 1-phosphate + D-Glucose  (cytosol)
   Genes: WP_074886112.1

Fatty Acid Metabolism
1. Palmitoyl CoA desaturase  n C160CoA   n C161CoA, EC 1.14.19.1
   H+ + NADPH + O2 + Palmitoyl-CoA (n-C16:0CoA) → 2 H2O + Hexadecenoyl-CoA (n-C16:1CoA) + NADP+  (cytosol)

Folate biosynthesis
1. Dihydroneopterin aldolase
   Dihydroneopterin → Glycolaldehyde + 2 Amino 4 hydroxy 6 hydroxymethyl 7 8 dihydropteridine  (cytosol)
2. Dihydropteroate synthase
   4-Aminobenzoate + 2 Amino 4 hydroxy 6 hydroxymethyl 7 8 dihydropteridine → Dihydropteroate + H2O  (cytosol)

Phenylacetyl-CoA pathway
1. 1,2-Dihydroxy-1,2-dihydrophenylacetyl-CoA Hydratase/Isomerase/Ketothiolase complex
   CoA + 2 H2O + 1,2-Dihydroxy-1,2-dihydrophenylacetyl-CoA → (3S)-3-Hydroxyadipyl-CoA + Acetyl-CoA + H+ + H2  (cytosol)

Polyprenyl Metabolism
1. Decaprenyl synthase, EC 2.5.1.91
   Farnesyl diphosphate + 7 Isopentenyl diphosphate → 7 Diphosphate + All trans Decaprenyl diphosphate  (cytosol)
   Genes: WP_074886579.1
2. Undecaprenyl-diphosphate synthase
   Isopentenyl diphosphate + All trans Decaprenyl diphosphate → Diphosphate + Undecaprenyl diphosphate  (cytosol)
   Genes: WP_074886579.1

Pyrimidine catabolism
1. Dihydrouracil dehydrogenase (NADP), EC 1.3.1.2
   5,6-dihydrouracil + NADP+ ⇌ H+ + NADPH + Uracil  (cytosol)
   Genes: WP_074891626.1

Redox Metabolism
1. Formyl coa hydrolase, EC 3.1.2.10
   Formyl-CoA + H2O → CoA + Formate + H+  (cytosol)

Glycolysis
1. GADktpp, EC 1.1.99.3
   FAD [cytosol] + D-Gluconate [periplasm] ⇌ FADH2 [cytosol] + 2-Dehydro-D-gluconate [periplasm]

Glutamate metabolism
1. Glutamine synthetase, EC 6.3.1.2
   ATP + L-Glutamate + Ammonium → ADP + L-Glutamine + H+ + Phosphate  (cytosol)
   Genes: WP_074888351.1 or WP_074891125.1
2. Glutamate dehydrogenase (NADP), EC 1.4.1.4
   L-Glutamate + H2O + NADP+ ⇌ 2-Oxoglutarate + H+ + NADPH + Ammonium  (cytosol)
   Genes: WP_074884748.1

Glucan Metabolism
1. Glucan hydrolysis by beta-1,4- and beta-1,3 glucosidase
   3 H2O + Beta-1,3/1,4-glucan (Barley, n=4, Glc beta1->3,4 Glc) → 4 D-Glucose  (cytosol)
   Genes: WP_074885475.1 or WP_074891796.1
2. Glucan hydrolysis by beta-1,4- and beta-1,3 glucosidase
   5 H2O + Beta-1,3/1,4-glucan (Barley, n=6, Glc beta1->3,4 Glc) → 6 D-Glucose  (cytosol)
   Genes: WP_074885475.1 or WP_074891796.1

Putative Transporters
1. 4-aminobutyrate/glutamate antiport
   4-Aminobutanoate [cytosol] + L-Glutamate [extracellular space] ⇌ L-Glutamate [cytosol] + 4-Aminobutanoate [extracellular space]

Glycogen Metabolism
1. Glycogen hydrolysis by samylases
   1124 H2O + Glycogen (n=1500 repeat units) (glc alpha 1,4/6 glc) → 750 D-Glucose + 375 Maltose  (extracellular space)
   Genes: WP_074888225.1

Glutathione metabolism
1. Glutathione peridoxase, EC 1.11.1.9
   2 Reduced glutathione + Hydrogen peroxide → Oxidized glutathione + 2 H2O  (cytosol)
   Genes: WP_074886947.1

Nitrite metabolism
1. Hydroxylamine reductase, EC 1.7.99.1
   2 H+ + NADH + Hydroxylamine → H2O + NAD+ + Ammonium  (cytosol)
   Genes: WP_074892192.1

Energy Metabolism
1. Ferredoxin NADPH linked hydrogenase
   2 H2 + NADP+ + Ferredoxin (oxidized form 4:2) ⇌ 3 H+ + NADPH + Ferredoxin (reduced form 4:2)  (cytosol)

Carbohydrates and related molecules
1. Alpha N arabinofuranosidase
   3 H2O + Alpha L Arabinan → 3 L-Arabinose  (extracellular space)
   Genes: WP_074887059.1 or WP_074889954.1
2. Methyl cis aconitase
   2-Methylcitrate ⇌ Methylisocitrate  (cytosol)

Laminarine Metabolism
1. Laminaribiase
   H2O + Laminaribiose → 2 D-Glucose  (cytosol)
   Genes: WP_074885475.1 or WP_074891796.1

Vitamins and Cofactor Biosynthesis
1. 2C-methyl-D-erythritol 2,4 cyclodiphosphate dehydratase
   2-C-methyl-D-erythritol 2,4-cyclodiphosphate + H+ + Ferredoxin (reduced form 4:2) → 1-hydroxy-2-methyl-2-(E)-butenyl 4-diphosphate + H2O + Ferredoxin (oxidized form 4:2)  (cytosol)
   Genes: WP_074886588.1
2. 5,10-methylenetetrahydrofolate reductase (FADH2), EC 1.7.99.5
   FADH2 + H+ + 5,10-Methylenetetrahydrofolate → 5-Methyltetrahydrofolate + FAD  (cytosol)

Biomass and maintenance functions
1. Nucleoside-triphosphatase (ATP), EC 3.6.4.9
   ATP + H2O → ADP + H+ + Phosphate  (cytosol)
   Genes: WP_074884475.1 or WP_074888377.1 or WP_074888546.1
2. ATP maintenance requirement, EC 3.6.1.15, 3.6.1.3, 3.6.1.5
   ATP + H2O → ADP + H+ + Phosphate  (cytosol)
   Genes: none (spontaneous)

Nitrate Reduction Pathway
1. Nitrite Reductase (hydroxylamine forming)
   5 H+ + Nitrite + 2 Ferredoxin (reduced form 4:2) → H2O + 2 Ferredoxin (oxidized form 4:2) + Hydroxylamine  (cytosol)

Glyoxylate Metabolism
1. OXACOAL, EC 6.2.1.8
   ATP + CoA + Oxalate → AMP + Oxalyl-CoA + Diphosphate  (cytosol)

Aromatic Acid Breakdown
1. Phenylacetic acid transport via outer membrane porin
   Phenylacetic acid [extracellular space] ⇌ Phenylacetic acid [periplasm]
   Genes: WP_074891227.1

TCA cycle
1. Pyruvate carboxylase, EC 6.4.1.1
   ATP + Bicarbonate + Pyruvate → ADP + H+ + Oxaloacetate + Phosphate  (cytosol)
   Genes: WP_022773217.1 and WP_074891755.1

Phenylalanine metabolism
1. Phenylacetyl-CoA oxygenase/reductase
   H2 + O2 + Phenylacetyl-CoA → 1,2-Dihydroxy-1,2-dihydrophenylacetyl-CoA  (cytosol)

Respiration
1. Polyphosphate kinase
   ATP + Diphosphate → ADP + Inorganic triphosphate  (cytosol)
   Genes: WP_074891589.1 or WP_083413426.1
2. Polyphosphate kinase
   ATP + Phosphate → ADP + Diphosphate  (cytosol)
   Genes: WP_074891589.1

CoA Biosynthesis
1. 4'-Phosphopantothenate:L-cysteine ligase, EC 6.3.2.5
   D-4'-Phosphopantothenate + ATP + L-Cysteine → N-((R)-4-Phosphopantothenoyl)-L-cysteine + AMP + H+ + Diphosphate  (cytosol)

Nucleotides and nucleic acids
1. Phosphoribosylaminoimidazole synthetase, EC 6.3.3.1
   ATP + 2-(Formamido)-N1-(5-phospho-D-ribosyl)acetamidine → ADP + 5-amino-1-(5-phospho-D-ribosyl)imidazole + H+ + Phosphate  (cytosol)
   Genes: WP_074886450.1

Vitamin B6 metabolism
1. Pyridoxine oxidase, EC 1.4.3.5
   O2 + Pyridoxine → Hydrogen peroxide + Pyridoxal  (cytosol)

Pyridoxine Metabolism
1. Pyridoxal oxidase, EC 1.4.3.5
   2 Hydrogen peroxide + Pyridoxamine → 2 H2O + Ammonium + 0.5 O2 + Pyridoxal  (cytosol)

Raffinose Metabolism
1. Raffinose hydrolyzing enzyme, EC 3.2.1.26
   H2O + Raffinose → D-Fructose + Melibiose  (cytosol)
   Genes: WP_074883345.1 or WP_074885499.1 or WP_074891218.1

Alternate Carbon source
1. Raffinose hydrolase, EC 3.2.1.26
   H2O + Raffinose → D-Fructose + Melibiose  (periplasm)
   Genes: WP_074883345.1 or WP_074891218.1

Secondary transporters
1. D sorbitol transport in via proton symport
   H+ [extracellular space] + D-Sorbitol [extracellular space] → H+ [cytosol] + D-Sorbitol [cytosol]
   Genes: WP_074887874.1

Glycogen and sucrose metabolism
1. Sucrose phosphate synthase, EC 2.4.1.14
   D-Fructose 6-phosphate + UDPglucose → H+ + Sucrose 6-phosphate + UDP  (cytosol)

Glyoxylate and dicarboxylate metabolism
1. Serine-glyoxilate aminotransferase, EC 2.6.1.45
   Glyoxylate + L-Serine ⇌ Glycine + Hydroxypyruvate  (cytosol)

Oxidoreduction of electron transfer metabolites
1. Succinyl-coA reductase (NADPH), EC 1.2.1.76
   H+ + NADPH + Succinyl-CoA ⇌ CoA + NADP+ + Succinic semialdehyde  (cytosol)

Oxidative Phosphorylation
1. Succinate dehyrdogenase
   FADH2 + Ubiquinone-8 → FAD + Ubiquinol-8  (cytosol)
2. Thioredoxin reductase (NADPH), EC 1.8.1.9
   H+ + NADPH + Oxidized thioredoxin → NADP+ + Reduced thioredoxin  (cytosol)
   Genes: WP_074889929.1 or WP_074891961.1

FUM transport
1. Succinate:fumarate antiporter
   Succinate [cytosol] + Fumarate [extracellular space] ⇌ Fumarate [cytosol] + Succinate [extracellular space]

Lipopolysaccharide biosynthesis
1. DTDP-4-dehydrorhamnose reductase, EC 1.1.1.133
   DTDP-L-rhamnose + NADP+ ⇌ DTDP-4-dehydro-6-deoxy-L-mannose + H+ + NADPH  (cytosol)
   Genes: WP_074888277.1

Glycine, serine, alanine, and threonine metabolism
1. L-allo-Threonine Aldolase, EC 4.1.2.5
   L-Allo-threonine → Acetaldehyde + Glycine  (cytosol)
   Genes: WP_074884106.1
2. Threonine aldolase, EC 4.1.2.5
   L-Threonine → Acetaldehyde + Glycine  (cytosol)
   Genes: WP_074884106.1 or WP_074888016.1

Sulfur metabolism
1. Thiosulfate Reductase, EC 2.8.1.3
   2 Reduced glutathione + Thiosulfate ⇌ Oxidized glutathione + Hydrogen sulfide + Sulfite  (cytosol)

Aromatic Compounds Degradation, Toluene Pathway
1. Toluene monooxygenase  pWW0, EC 1.14.13, 1.14.13.
   H+ + NADH + O2 + Toluene → H2O + NAD+ + Benzyl alcohol  (cytosol)